One subsystem of 1408268.58 (emmamglass/PATHGENN), a genome-scale metabolic model of Corynebacterium ulcerans FRC58: 15 reactions and 11 genes.
The model file names no subsystems; reactions are grouped by the subsystem or pathway that their identifiers have in BiGG, VMH, KEGG or MetaCyc, so a group may be only a fragment of its pathway.
Gene identifiers with a prefix, such as cul:CULC22_01412, appear to be sequence matches in KEGG and can belong to other species.

- 2-C-methyl-D-erythritol4-phosphate + NADP <-> 1-deoxy-D-xylulose5-phosphate + NADPH + H+ in the cytosol. 1-Deoxy-D-xylulose-5-phosphate isomeroreductase (EC 1.1.1.267), encoded by cul:CULC22_01412.
- 2-C-methyl-D-erythritol4-phosphate + CTP -> 4--cytidine5-diphospho-2-C-methyl-D-erythritol + PPi in the cytosol. CTP: 2-C-Methyl-D-erythritol 4-phosphate cytidylyltransferase (EC 2.7.7.60), no gene assigned.
- 4--cytidine5-diphospho-2-C-methyl-D-erythritol + ATP <-> 2-phospho-4--cytidine5-diphospho-2-C-methyl-D-erythritol + ADP + H+ in the cytosol. Cdp-Me Kinase (EC 2.7.1.148), encoded by cuq:Cul210931_0726.
- 2-phospho-4--cytidine5-diphospho-2-C-methyl-D-erythritol -> 2-C-methyl-D-erythritol2-4-cyclodiphosphate + CMP in the cytosol. 2-Phospho-4-(Cytidine 5'-Diphospho)-2-C-Methyl-D-Erythritol Cmp-Lyase (Cyclizing) (EC 4.6.1.12), no gene assigned.
- 2-C-methyl-D-erythritol2-4-cyclodiphosphate + 2 Reducedferredoxin + 2 H+ <-> 1-Hydroxy-2-methyl-2-butenyl 4-diphosphate + 2 Oxidizedferredoxin + H2O in the cytosol. (E)-4-hydroxy-3-methylbut-2-en-1-yl-diphosphate:oxidized ferredoxin (EC 1.17.7.1), encoded by cul:CULC22_01410.
- NADH + H+ + 1-Hydroxy-2-methyl-2-butenyl 4-diphosphate -> H2O + NAD + DMAPP in the cytosol. (E)-4-hydroxy-3-methylbut-2-en-1-yl diphosphate reductase (EC 1.17.1.2), encoded by cuq:Cul210931_0790 or mtho:MOTHE_c13140.
- DMAPP + Isopentenyldiphosphate -> PPi + H+ + Geranyldiphosphate in the cytosol. (2E,6E)-farnesyl diphosphate synthetase (EC 2.5.1.1), encoded by cuc:CULC809_01511.
- Isopentenyldiphosphate + Geranyldiphosphate -> (2Z,6E)-Farnesyl diphosphate + PPi + H+ in the cytosol. Z-farnesyl diphosphate synthase (EC 2.5.1.68), encoded by cuc:CULC809_00769.
- Isopentenyldiphosphate + Geranyldiphosphate -> PPi + H+ + Farnesyldiphosphate in the cytosol. (2E,6E)-farnesyl diphosphate synthase (EC 2.5.1.10), encoded by cuc:CULC809_01511.
- Isopentenyldiphosphate + Farnesyldiphosphate -> PPi + H+ + Geranylgeranyl diphosphate in the cytosol. Trans,Trans-Farnesyl-Diphosphate:Isopentenyl-Diphosphate Farnesyltranstransferase (EC 2.5.1.29), encoded by cuc:CULC809_01511.
- 4 Isopentenyldiphosphate + Farnesyldiphosphate -> all-trans-Heptaprenyl diphosphate + 4 PPi + 4 H+ in the cytosol. Heppp Synthase (EC 2.5.1.30), encoded by cul:CULC22_00353.
- Isopentenyldiphosphate <-> DMAPP in the cytosol. Isopentenylpyrophosphate Isomerase (EC 5.3.3.2), encoded by cul:CULC22_01639.
- NADPH + H+ + 1-Hydroxy-2-methyl-2-butenyl 4-diphosphate -> H2O + NADP + Isopentenyldiphosphate in the cytosol. (E)-4-hydroxy-3-methylbut-2-en-1-yl diphosphate reductase (EC 1.17.1.2), encoded by cuq:Cul210931_0790 or mtho:MOTHE_c13140.
- trans,trans,cis-Geranylgeranyl diphosphate + 7 Isopentenyldiphosphate -> 7 PPi + 7 H+ + Bactoprenyl diphosphate in the cytosol. Di-Trans,Poly-Cis-Decaprenyl-Diphosphate:Isopentenyl-Diphosphate (EC 2.5.1.31), encoded by cul:CULC22_01621.
- CMP + 2-C-methyl-D-erythritol2-4-cyclodiphosphate -> 2-phospho-4--cytidine5-diphospho-2-C-methyl-D-erythritol in the cytosol. 2-C-methyl-D-erythritol 2,4-cyclodiphosphate synthase (EC 4.6.1.12), encoded by cul:CULC22_01987.

Genes: cul:CULC22_01410, cuq:Cul210931_0726, cuc:CULC809_00769, cuc:CULC809_01511, cul:CULC22_00353, cul:CULC22_01987, cul:CULC22_01621, cul:CULC22_01412, cuq:Cul210931_0790, mtho:MOTHE_c13140, cul:CULC22_01639

Subsystem: Terpenoid backbone biosynthesis